Nucleotide salvage pathway in Clostridium botulinum A2 str Kyoto
Subsystem of AGORA2 Clostridium botulinum A2 str Kyoto, a genome-scale metabolic model of Clostridium botulinum A2 str Kyoto, version 2.01. It holds 4 reactions and 10 genes.

- Adenine + 5-Phospho-alpha-D-ribose 1-diphosphate => AMP + Diphosphate in the cytosol. Adenine Phosphoribosyltransferase (EC 2.4.2.7, 2.4.2.8), encoded by WP_003357763.1 or CLM_RS10535 or CLM_RS16360 or WP_003403794.1. Rhea 16612; KEGG R00190; MetaNetX MNXR95482.
- Guanine + 5-Phospho-alpha-D-ribose 1-diphosphate => GMP + Diphosphate in the cytosol. Guanine Phosphoribosyltransferase (EC 2.4.2.22, 2.4.2.7, 2.4.2.8), encoded by CLM_RS19015 or CLM_RS16465. Rhea 25427; KEGG R01229; MetaNetX MNXR100409.
- Hypoxanthine + 5-Phospho-alpha-D-ribose 1-diphosphate => IMP + Diphosphate in the cytosol. Hypoxanthine Phosphoribosyltransferase (Hypoxanthine) (EC 2.4.2.8), encoded by CLM_RS16465 or CLM_RS19015. Rhea 17976; KEGG R01132; MetaNetX MNXR100752.
- 5-Phospho-alpha-D-ribose 1-diphosphate + uracil => Diphosphate + UMP in the cytosol. uracil phosphoribosyltransferase (EC 2.4.2.9), encoded by (CLM_RS08095 or CLM_RS15040) and (CLM_RS15040 or CLM_RS08095 or WP_003360558.1 or CLM_RS00855). KEGG R00966; MetaNetX MNXR105142.